Cardiolipin Biosynthesis CL(14:0/18:0/18:1(11Z)/18:1(11Z)) (PW009240)

Organism: Saccharomyces cerevisiae S288C
Source: YMDB

Metabolites
Coenzyme A; Glycerol 3-phosphate; Pyrophosphate; LPA(16:0/0:0); Cytidine triphosphate; Palmityl-CoA; Dihydroxyacetone phosphate; Cytidine monophosphate; NADPH; NADP; hexadec-2-enoyl-CoA; palmitoyl-CoA; hydron; water; phosphate; PA(16:0/16:1(9Z)); CL(14:0/18:0/18:1(11Z)/18:1(11Z)); 1-MLCL(0:0/16:0/16:0/16:0); 2-MLCL(16:0/16:0/16:0/0:0); CDP-DG(14:0/18:0); CDP-DG(18:1(11Z)/18:1(11Z)); PA(14:0/18:0); PGP(14:0/18:0); PG(14:0/18:0); Glycerone phosphate